modelSCE_Inulinase (edkerk/pcSecYeastSpecies): Reactions with no subsystem (part 98 of 128)
Organism: Saccharomyces cerevisiae S288C
21267 reactions and 874 genes.

- 1674 H2O + 837 ATP + 837 GTP + 44 Ala-tRNA(Ala) + 19 Arg-tRNA(Arg) + 28 Asn-tRNA(Asn) + 19 Asp-tRNA(Asp) + 8 Cys-tRNA(Cys) + 16 Gln-tRNA(Gln) + 26 Glu-tRNA(Glu) + 38 Gly-tRNA(Gly) + 4 His-tRNA(His) + 33 Ile-tRNA(Ile) + 37 Leu-tRNA(Leu) + 27 Lys-tRNA(Lys) + 9 Met-tRNA(Met) + 14 Phe-tRNA(Phe) + 19 Pro-tRNA(Pro) + 24 Ser-tRNA(Ser) + 15 Thr-tRNA(Thr) + 9 Tyr-tRNA(Tyr) + 29 Val-tRNA(Val) → 1674 H+ + 1674 phosphate + 837 ADP + 837 GDP + 44 tRNA(Ala) + 19 tRNA(Arg) + 28 tRNA(Asn) + 19 tRNA(Asp) + 8 tRNA(Cys) + 16 tRNA(Gln) + 26 tRNA(Glu) + 38 tRNA(Gly) + 4 tRNA(His) + 33 tRNA(Ile) + 37 tRNA(Leu) + 27 tRNA(Lys) + 9 tRNA(Met) + 14 tRNA(Phe) + 19 tRNA(Pro) + 24 tRNA(Ser) + 15 tRNA(Thr) + 9 tRNA(Tyr) + 29 tRNA(Val) + YIL160C_peptide in the cytoplasm. r_YIL160C_peptide_translation, no gene assigned.
- 2134 H2O + 1067 ATP + 1067 GTP + 34 Ala-tRNA(Ala) + 13 Arg-tRNA(Arg) + 44 Asn-tRNA(Asn) + 32 Asp-tRNA(Asp) + 2 Cys-tRNA(Cys) + 19 Gln-tRNA(Gln) + 30 Glu-tRNA(Glu) + 31 Gly-tRNA(Gly) + 4 His-tRNA(His) + 19 Ile-tRNA(Ile) + 39 Leu-tRNA(Leu) + 26 Lys-tRNA(Lys) + 12 Met-tRNA(Met) + 39 Phe-tRNA(Phe) + 26 Pro-tRNA(Pro) + 48 Ser-tRNA(Ser) + 39 Thr-tRNA(Thr) + 16 Trp-tRNA(Trp) + 31 Tyr-tRNA(Tyr) + 29 Val-tRNA(Val) → 2134 H+ + 2134 phosphate + 1067 ADP + 1067 GDP + 34 tRNA(Ala) + 13 tRNA(Arg) + 44 tRNA(Asn) + 32 tRNA(Asp) + 2 tRNA(Cys) + 19 tRNA(Gln) + 30 tRNA(Glu) + 31 tRNA(Gly) + 4 tRNA(His) + 19 tRNA(Ile) + 39 tRNA(Leu) + 26 tRNA(Lys) + 12 tRNA(Met) + 39 tRNA(Phe) + 26 tRNA(Pro) + 48 tRNA(Ser) + 39 tRNA(Thr) + 16 tRNA(Trp) + 31 tRNA(Tyr) + 29 tRNA(Val) + YIL162W_peptide in the cytoplasm. r_YIL162W_peptide_translation, no gene assigned.
- 2362 H2O + 1181 ATP + 1181 GTP + 29 Ala-tRNA(Ala) + 30 Arg-tRNA(Arg) + 36 Asn-tRNA(Asn) + 42 Asp-tRNA(Asp) + 5 Cys-tRNA(Cys) + 11 Gln-tRNA(Gln) + 50 Glu-tRNA(Glu) + 33 Gly-tRNA(Gly) + 14 His-tRNA(His) + 34 Ile-tRNA(Ile) + 38 Leu-tRNA(Leu) + 44 Lys-tRNA(Lys) + 11 Met-tRNA(Met) + 36 Phe-tRNA(Phe) + 30 Pro-tRNA(Pro) + 50 Ser-tRNA(Ser) + 29 Thr-tRNA(Thr) + 20 Trp-tRNA(Trp) + 27 Tyr-tRNA(Tyr) + 21 Val-tRNA(Val) → 2362 H+ + 2362 phosphate + 1181 ADP + 1181 GDP + 29 tRNA(Ala) + 30 tRNA(Arg) + 36 tRNA(Asn) + 42 tRNA(Asp) + 5 tRNA(Cys) + 11 tRNA(Gln) + 50 tRNA(Glu) + 33 tRNA(Gly) + 14 tRNA(His) + 34 tRNA(Ile) + 38 tRNA(Leu) + 44 tRNA(Lys) + 11 tRNA(Met) + 36 tRNA(Phe) + 30 tRNA(Pro) + 50 tRNA(Ser) + 29 tRNA(Thr) + 20 tRNA(Trp) + 27 tRNA(Tyr) + 21 tRNA(Val) + YIL172C_peptide in the cytoplasm. r_YIL172C_peptide_translation, no gene assigned.
- 1846 H2O + 923 ATP + 923 GTP + 29 Ala-tRNA(Ala) + 15 Arg-tRNA(Arg) + 19 Asn-tRNA(Asn) + 21 Asp-tRNA(Asp) + 11 Cys-tRNA(Cys) + 14 Gln-tRNA(Gln) + 30 Glu-tRNA(Glu) + 38 Gly-tRNA(Gly) + 15 His-tRNA(His) + 30 Ile-tRNA(Ile) + 41 Leu-tRNA(Leu) + 23 Lys-tRNA(Lys) + 11 Met-tRNA(Met) + 16 Phe-tRNA(Phe) + 29 Pro-tRNA(Pro) + 33 Ser-tRNA(Ser) + 33 Thr-tRNA(Thr) + 6 Trp-tRNA(Trp) + 10 Tyr-tRNA(Tyr) + 37 Val-tRNA(Val) → 1846 H+ + 1846 phosphate + 923 ADP + 923 GDP + 29 tRNA(Ala) + 15 tRNA(Arg) + 19 tRNA(Asn) + 21 tRNA(Asp) + 11 tRNA(Cys) + 14 tRNA(Gln) + 30 tRNA(Glu) + 38 tRNA(Gly) + 15 tRNA(His) + 30 tRNA(Ile) + 41 tRNA(Leu) + 23 tRNA(Lys) + 11 tRNA(Met) + 16 tRNA(Phe) + 29 tRNA(Pro) + 33 tRNA(Ser) + 33 tRNA(Thr) + 6 tRNA(Trp) + 10 tRNA(Tyr) + 37 tRNA(Val) + YIR027C_peptide in the cytoplasm. r_YIR027C_peptide_translation, no gene assigned.
- 2546 H2O + 1273 ATP + 1273 GTP + 54 Ala-tRNA(Ala) + 23 Arg-tRNA(Arg) + 36 Asn-tRNA(Asn) + 23 Asp-tRNA(Asp) + 14 Cys-tRNA(Cys) + 12 Gln-tRNA(Gln) + 22 Glu-tRNA(Glu) + 42 Gly-tRNA(Gly) + 8 His-tRNA(His) + 51 Ile-tRNA(Ile) + 57 Leu-tRNA(Leu) + 25 Lys-tRNA(Lys) + 12 Met-tRNA(Met) + 55 Phe-tRNA(Phe) + 28 Pro-tRNA(Pro) + 44 Ser-tRNA(Ser) + 32 Thr-tRNA(Thr) + 22 Trp-tRNA(Trp) + 29 Tyr-tRNA(Tyr) + 47 Val-tRNA(Val) → 2546 H+ + 2546 phosphate + 1273 ADP + 1273 GDP + 54 tRNA(Ala) + 23 tRNA(Arg) + 36 tRNA(Asn) + 23 tRNA(Asp) + 14 tRNA(Cys) + 12 tRNA(Gln) + 22 tRNA(Glu) + 42 tRNA(Gly) + 8 tRNA(His) + 51 tRNA(Ile) + 57 tRNA(Leu) + 25 tRNA(Lys) + 12 tRNA(Met) + 55 tRNA(Phe) + 28 tRNA(Pro) + 44 tRNA(Ser) + 32 tRNA(Thr) + 22 tRNA(Trp) + 29 tRNA(Tyr) + 47 tRNA(Val) + YIR028W_peptide in the cytoplasm. r_YIR028W_peptide_translation, no gene assigned.
- 1378 H2O + 689 ATP + 689 GTP + 19 Ala-tRNA(Ala) + 20 Arg-tRNA(Arg) + 11 Asn-tRNA(Asn) + 21 Asp-tRNA(Asp) + 3 Cys-tRNA(Cys) + 7 Gln-tRNA(Gln) + 29 Glu-tRNA(Glu) + 33 Gly-tRNA(Gly) + 13 His-tRNA(His) + 28 Ile-tRNA(Ile) + 18 Leu-tRNA(Leu) + 22 Lys-tRNA(Lys) + 6 Met-tRNA(Met) + 18 Phe-tRNA(Phe) + 13 Pro-tRNA(Pro) + 23 Ser-tRNA(Ser) + 15 Thr-tRNA(Thr) + 9 Trp-tRNA(Trp) + 9 Tyr-tRNA(Tyr) + 27 Val-tRNA(Val) → 1378 H+ + 1378 phosphate + 689 ADP + 689 GDP + 19 tRNA(Ala) + 20 tRNA(Arg) + 11 tRNA(Asn) + 21 tRNA(Asp) + 3 tRNA(Cys) + 7 tRNA(Gln) + 29 tRNA(Glu) + 33 tRNA(Gly) + 13 tRNA(His) + 28 tRNA(Ile) + 18 tRNA(Leu) + 22 tRNA(Lys) + 6 tRNA(Met) + 18 tRNA(Phe) + 13 tRNA(Pro) + 23 tRNA(Ser) + 15 tRNA(Thr) + 9 tRNA(Trp) + 9 tRNA(Tyr) + 27 tRNA(Val) + YIR029W_peptide in the cytoplasm. r_YIR029W_peptide_translation, no gene assigned.
- 2222 H2O + 1111 ATP + 1111 GTP + 40 Ala-tRNA(Ala) + 27 Arg-tRNA(Arg) + 30 Asn-tRNA(Asn) + 36 Asp-tRNA(Asp) + 6 Cys-tRNA(Cys) + 17 Gln-tRNA(Gln) + 33 Glu-tRNA(Glu) + 27 Gly-tRNA(Gly) + 15 His-tRNA(His) + 40 Ile-tRNA(Ile) + 52 Leu-tRNA(Leu) + 34 Lys-tRNA(Lys) + 19 Met-tRNA(Met) + 22 Phe-tRNA(Phe) + 31 Pro-tRNA(Pro) + 30 Ser-tRNA(Ser) + 37 Thr-tRNA(Thr) + 8 Trp-tRNA(Trp) + 19 Tyr-tRNA(Tyr) + 32 Val-tRNA(Val) → 2222 H+ + 2222 phosphate + 1111 ADP + 1111 GDP + 40 tRNA(Ala) + 27 tRNA(Arg) + 30 tRNA(Asn) + 36 tRNA(Asp) + 6 tRNA(Cys) + 17 tRNA(Gln) + 33 tRNA(Glu) + 27 tRNA(Gly) + 15 tRNA(His) + 40 tRNA(Ile) + 52 tRNA(Leu) + 34 tRNA(Lys) + 19 tRNA(Met) + 22 tRNA(Phe) + 31 tRNA(Pro) + 30 tRNA(Ser) + 37 tRNA(Thr) + 8 tRNA(Trp) + 19 tRNA(Tyr) + 32 tRNA(Val) + YIR031C_peptide in the cytoplasm. r_YIR031C_peptide_translation, no gene assigned.
- 786 H2O + 393 ATP + 393 GTP + 10 Ala-tRNA(Ala) + 6 Arg-tRNA(Arg) + 9 Asn-tRNA(Asn) + 8 Asp-tRNA(Asp) + 5 Cys-tRNA(Cys) + 9 Gln-tRNA(Gln) + 17 Glu-tRNA(Glu) + 11 Gly-tRNA(Gly) + 6 His-tRNA(His) + 12 Ile-tRNA(Ile) + 16 Leu-tRNA(Leu) + 11 Lys-tRNA(Lys) + 5 Met-tRNA(Met) + 7 Phe-tRNA(Phe) + 10 Pro-tRNA(Pro) + 15 Ser-tRNA(Ser) + 14 Thr-tRNA(Thr) + 2 Trp-tRNA(Trp) + 5 Tyr-tRNA(Tyr) + 18 Val-tRNA(Val) → 786 H+ + 786 phosphate + 393 ADP + 393 GDP + 10 tRNA(Ala) + 6 tRNA(Arg) + 9 tRNA(Asn) + 8 tRNA(Asp) + 5 tRNA(Cys) + 9 tRNA(Gln) + 17 tRNA(Glu) + 11 tRNA(Gly) + 6 tRNA(His) + 12 tRNA(Ile) + 16 tRNA(Leu) + 11 tRNA(Lys) + 5 tRNA(Met) + 7 tRNA(Phe) + 10 tRNA(Pro) + 15 tRNA(Ser) + 14 tRNA(Thr) + 2 tRNA(Trp) + 5 tRNA(Tyr) + 18 tRNA(Val) + YIR032C_peptide in the cytoplasm. r_YIR032C_peptide_translation, no gene assigned.
- 1498 H2O + 749 ATP + 749 GTP + 37 Ala-tRNA(Ala) + 22 Arg-tRNA(Arg) + 14 Asn-tRNA(Asn) + 22 Asp-tRNA(Asp) + 4 Cys-tRNA(Cys) + 9 Gln-tRNA(Gln) + 18 Glu-tRNA(Glu) + 21 Gly-tRNA(Gly) + 11 His-tRNA(His) + 25 Ile-tRNA(Ile) + 35 Leu-tRNA(Leu) + 26 Lys-tRNA(Lys) + 5 Met-tRNA(Met) + 17 Phe-tRNA(Phe) + 28 Pro-tRNA(Pro) + 17 Ser-tRNA(Ser) + 25 Thr-tRNA(Thr) + 5 Trp-tRNA(Trp) + 9 Tyr-tRNA(Tyr) + 24 Val-tRNA(Val) → 1498 H+ + 1498 phosphate + 749 ADP + 749 GDP + 37 tRNA(Ala) + 22 tRNA(Arg) + 14 tRNA(Asn) + 22 tRNA(Asp) + 4 tRNA(Cys) + 9 tRNA(Gln) + 18 tRNA(Glu) + 21 tRNA(Gly) + 11 tRNA(His) + 25 tRNA(Ile) + 35 tRNA(Leu) + 26 tRNA(Lys) + 5 tRNA(Met) + 17 tRNA(Phe) + 28 tRNA(Pro) + 17 tRNA(Ser) + 25 tRNA(Thr) + 5 tRNA(Trp) + 9 tRNA(Tyr) + 24 tRNA(Val) + YIR034C_peptide in the cytoplasm. r_YIR034C_peptide_translation, no gene assigned.
- 1058 H2O + 529 ATP + 529 GTP + 20 Ala-tRNA(Ala) + 13 Arg-tRNA(Arg) + 8 Asn-tRNA(Asn) + 15 Asp-tRNA(Asp) + 4 Cys-tRNA(Cys) + 13 Gln-tRNA(Gln) + 16 Glu-tRNA(Glu) + 21 Gly-tRNA(Gly) + 3 His-tRNA(His) + 16 Ile-tRNA(Ile) + 27 Leu-tRNA(Leu) + 16 Lys-tRNA(Lys) + 7 Met-tRNA(Met) + 8 Phe-tRNA(Phe) + 12 Pro-tRNA(Pro) + 21 Ser-tRNA(Ser) + 9 Thr-tRNA(Thr) + 2 Trp-tRNA(Trp) + 8 Tyr-tRNA(Tyr) + 25 Val-tRNA(Val) → 1058 H+ + 1058 phosphate + 529 ADP + 529 GDP + 20 tRNA(Ala) + 13 tRNA(Arg) + 8 tRNA(Asn) + 15 tRNA(Asp) + 4 tRNA(Cys) + 13 tRNA(Gln) + 16 tRNA(Glu) + 21 tRNA(Gly) + 3 tRNA(His) + 16 tRNA(Ile) + 27 tRNA(Leu) + 16 tRNA(Lys) + 7 tRNA(Met) + 8 tRNA(Phe) + 12 tRNA(Pro) + 21 tRNA(Ser) + 9 tRNA(Thr) + 2 tRNA(Trp) + 8 tRNA(Tyr) + 25 tRNA(Val) + YIR036C_peptide in the cytoplasm. r_YIR036C_peptide_translation, no gene assigned.
- 658 H2O + 329 ATP + 329 GTP + 4 Ala-tRNA(Ala) + 3 Arg-tRNA(Arg) + 6 Asn-tRNA(Asn) + 7 Asp-tRNA(Asp) + 3 Cys-tRNA(Cys) + 8 Gln-tRNA(Gln) + 15 Glu-tRNA(Glu) + 14 Gly-tRNA(Gly) + His-tRNA(His) + 8 Ile-tRNA(Ile) + 14 Leu-tRNA(Leu) + 21 Lys-tRNA(Lys) + 4 Met-tRNA(Met) + 12 Phe-tRNA(Phe) + 9 Pro-tRNA(Pro) + 10 Ser-tRNA(Ser) + 5 Thr-tRNA(Thr) + Trp-tRNA(Trp) + 8 Tyr-tRNA(Tyr) + 11 Val-tRNA(Val) → 658 H+ + 658 phosphate + 329 ADP + 329 GDP + 4 tRNA(Ala) + 3 tRNA(Arg) + 6 tRNA(Asn) + 7 tRNA(Asp) + 3 tRNA(Cys) + 8 tRNA(Gln) + 15 tRNA(Glu) + 14 tRNA(Gly) + tRNA(His) + 8 tRNA(Ile) + 14 tRNA(Leu) + 21 tRNA(Lys) + 4 tRNA(Met) + 12 tRNA(Phe) + 9 tRNA(Pro) + 10 tRNA(Ser) + 5 tRNA(Thr) + tRNA(Trp) + 8 tRNA(Tyr) + 11 tRNA(Val) + YIR037W_peptide in the cytoplasm. r_YIR037W_peptide_translation, no gene assigned.
- 942 H2O + 471 ATP + 471 GTP + 18 Ala-tRNA(Ala) + 9 Arg-tRNA(Arg) + 7 Asn-tRNA(Asn) + 14 Asp-tRNA(Asp) + 8 Gln-tRNA(Gln) + 17 Glu-tRNA(Glu) + 11 Gly-tRNA(Gly) + 7 His-tRNA(His) + 16 Ile-tRNA(Ile) + 26 Leu-tRNA(Leu) + 19 Lys-tRNA(Lys) + 7 Met-tRNA(Met) + 14 Phe-tRNA(Phe) + 13 Pro-tRNA(Pro) + 21 Ser-tRNA(Ser) + 3 Thr-tRNA(Thr) + 3 Trp-tRNA(Trp) + 11 Tyr-tRNA(Tyr) + 11 Val-tRNA(Val) → 942 H+ + 942 phosphate + 471 ADP + 471 GDP + 18 tRNA(Ala) + 9 tRNA(Arg) + 7 tRNA(Asn) + 14 tRNA(Asp) + 8 tRNA(Gln) + 17 tRNA(Glu) + 11 tRNA(Gly) + 7 tRNA(His) + 16 tRNA(Ile) + 26 tRNA(Leu) + 19 tRNA(Lys) + 7 tRNA(Met) + 14 tRNA(Phe) + 13 tRNA(Pro) + 21 tRNA(Ser) + 3 tRNA(Thr) + 3 tRNA(Trp) + 11 tRNA(Tyr) + 11 tRNA(Val) + YIR038C_peptide in the cytoplasm. r_YIR038C_peptide_translation, no gene assigned.
- 478 H2O + 239 ATP + 239 GTP + 6 Ala-tRNA(Ala) + 10 Arg-tRNA(Arg) + 3 Asn-tRNA(Asn) + 5 Asp-tRNA(Asp) + Cys-tRNA(Cys) + 6 Gln-tRNA(Gln) + 13 Glu-tRNA(Glu) + 6 Gly-tRNA(Gly) + His-tRNA(His) + 6 Ile-tRNA(Ile) + 11 Leu-tRNA(Leu) + 11 Lys-tRNA(Lys) + 2 Met-tRNA(Met) + 9 Phe-tRNA(Phe) + 3 Pro-tRNA(Pro) + 10 Ser-tRNA(Ser) + 2 Thr-tRNA(Thr) + 3 Trp-tRNA(Trp) + 5 Tyr-tRNA(Tyr) + 6 Val-tRNA(Val) → 478 H+ + 478 phosphate + 239 ADP + 239 GDP + 6 tRNA(Ala) + 10 tRNA(Arg) + 3 tRNA(Asn) + 5 tRNA(Asp) + tRNA(Cys) + 6 tRNA(Gln) + 13 tRNA(Glu) + 6 tRNA(Gly) + tRNA(His) + 6 tRNA(Ile) + 11 tRNA(Leu) + 11 tRNA(Lys) + 2 tRNA(Met) + 9 tRNA(Phe) + 3 tRNA(Pro) + 10 tRNA(Ser) + 2 tRNA(Thr) + 3 tRNA(Trp) + 5 tRNA(Tyr) + 6 tRNA(Val) + YJL003W_peptide in the cytoplasm. r_YJL003W_peptide_translation, no gene assigned.
- 8110 H2O + 4055 ATP + 4055 GTP + 94 Ala-tRNA(Ala) + 102 Arg-tRNA(Arg) + 155 Asn-tRNA(Asn) + 125 Asp-tRNA(Asp) + 20 Cys-tRNA(Cys) + 63 Gln-tRNA(Gln) + 118 Glu-tRNA(Glu) + 82 Gly-tRNA(Gly) + 55 His-tRNA(His) + 112 Ile-tRNA(Ile) + 211 Leu-tRNA(Leu) + 135 Lys-tRNA(Lys) + 52 Met-tRNA(Met) + 74 Phe-tRNA(Phe) + 87 Pro-tRNA(Pro) + 241 Ser-tRNA(Ser) + 133 Thr-tRNA(Thr) + 12 Trp-tRNA(Trp) + 55 Tyr-tRNA(Tyr) + 101 Val-tRNA(Val) → 8110 H+ + 8110 phosphate + 4055 ADP + 4055 GDP + 94 tRNA(Ala) + 102 tRNA(Arg) + 155 tRNA(Asn) + 125 tRNA(Asp) + 20 tRNA(Cys) + 63 tRNA(Gln) + 118 tRNA(Glu) + 82 tRNA(Gly) + 55 tRNA(His) + 112 tRNA(Ile) + 211 tRNA(Leu) + 135 tRNA(Lys) + 52 tRNA(Met) + 74 tRNA(Phe) + 87 tRNA(Pro) + 241 tRNA(Ser) + 133 tRNA(Thr) + 12 tRNA(Trp) + 55 tRNA(Tyr) + 101 tRNA(Val) + YJL005W_peptide in the cytoplasm. r_YJL005W_peptide_translation, no gene assigned.
- 1602 H2O + 801 ATP + 801 GTP + 35 Ala-tRNA(Ala) + 15 Arg-tRNA(Arg) + 23 Asn-tRNA(Asn) + 23 Asp-tRNA(Asp) + 2 Cys-tRNA(Cys) + 9 Gln-tRNA(Gln) + 45 Glu-tRNA(Glu) + 14 Gly-tRNA(Gly) + 10 His-tRNA(His) + 24 Ile-tRNA(Ile) + 36 Leu-tRNA(Leu) + 35 Lys-tRNA(Lys) + 12 Met-tRNA(Met) + 30 Phe-tRNA(Phe) + 12 Pro-tRNA(Pro) + 25 Ser-tRNA(Ser) + 14 Thr-tRNA(Thr) + 6 Trp-tRNA(Trp) + 11 Tyr-tRNA(Tyr) + 19 Val-tRNA(Val) → 1602 H+ + 1602 phosphate + 801 ADP + 801 GDP + 35 tRNA(Ala) + 15 tRNA(Arg) + 23 tRNA(Asn) + 23 tRNA(Asp) + 2 tRNA(Cys) + 9 tRNA(Gln) + 45 tRNA(Glu) + 14 tRNA(Gly) + 10 tRNA(His) + 24 tRNA(Ile) + 36 tRNA(Leu) + 35 tRNA(Lys) + 12 tRNA(Met) + 30 tRNA(Phe) + 12 tRNA(Pro) + 25 tRNA(Ser) + 14 tRNA(Thr) + 6 tRNA(Trp) + 11 tRNA(Tyr) + 19 tRNA(Val) + YJL026W_peptide in the cytoplasm. r_YJL026W_peptide_translation, no gene assigned.
- 2542 H2O + 1271 ATP + 1271 GTP + 58 Ala-tRNA(Ala) + 37 Arg-tRNA(Arg) + 23 Asn-tRNA(Asn) + 35 Asp-tRNA(Asp) + 10 Cys-tRNA(Cys) + 20 Gln-tRNA(Gln) + 38 Glu-tRNA(Glu) + 59 Gly-tRNA(Gly) + 25 His-tRNA(His) + 31 Ile-tRNA(Ile) + 48 Leu-tRNA(Leu) + 34 Lys-tRNA(Lys) + 16 Met-tRNA(Met) + 20 Phe-tRNA(Phe) + 24 Pro-tRNA(Pro) + 40 Ser-tRNA(Ser) + 46 Thr-tRNA(Thr) + 6 Trp-tRNA(Trp) + 20 Tyr-tRNA(Tyr) + 45 Val-tRNA(Val) → 2542 H+ + 2542 phosphate + 1271 ADP + 1271 GDP + 58 tRNA(Ala) + 37 tRNA(Arg) + 23 tRNA(Asn) + 35 tRNA(Asp) + 10 tRNA(Cys) + 20 tRNA(Gln) + 38 tRNA(Glu) + 59 tRNA(Gly) + 25 tRNA(His) + 31 tRNA(Ile) + 48 tRNA(Leu) + 34 tRNA(Lys) + 16 tRNA(Met) + 20 tRNA(Phe) + 24 tRNA(Pro) + 40 tRNA(Ser) + 46 tRNA(Thr) + 6 tRNA(Trp) + 20 tRNA(Tyr) + 45 tRNA(Val) + YJL045W_peptide in the cytoplasm. r_YJL045W_peptide_translation, no gene assigned.
- 1642 H2O + 821 ATP + 821 GTP + 19 Ala-tRNA(Ala) + 15 Arg-tRNA(Arg) + 33 Asn-tRNA(Asn) + 27 Asp-tRNA(Asp) + 5 Cys-tRNA(Cys) + 13 Gln-tRNA(Gln) + 24 Glu-tRNA(Glu) + 24 Gly-tRNA(Gly) + 7 His-tRNA(His) + 29 Ile-tRNA(Ile) + 37 Leu-tRNA(Leu) + 36 Lys-tRNA(Lys) + 13 Met-tRNA(Met) + 22 Phe-tRNA(Phe) + 11 Pro-tRNA(Pro) + 34 Ser-tRNA(Ser) + 18 Thr-tRNA(Thr) + 6 Trp-tRNA(Trp) + 20 Tyr-tRNA(Tyr) + 17 Val-tRNA(Val) → 1642 H+ + 1642 phosphate + 821 ADP + 821 GDP + 19 tRNA(Ala) + 15 tRNA(Arg) + 33 tRNA(Asn) + 27 tRNA(Asp) + 5 tRNA(Cys) + 13 tRNA(Gln) + 24 tRNA(Glu) + 24 tRNA(Gly) + 7 tRNA(His) + 29 tRNA(Ile) + 37 tRNA(Leu) + 36 tRNA(Lys) + 13 tRNA(Met) + 22 tRNA(Phe) + 11 tRNA(Pro) + 34 tRNA(Ser) + 18 tRNA(Thr) + 6 tRNA(Trp) + 20 tRNA(Tyr) + 17 tRNA(Val) + YJL046W_peptide in the cytoplasm. r_YJL046W_peptide_translation, no gene assigned.
- 1334 H2O + 667 ATP + 667 GTP + 35 Ala-tRNA(Ala) + 11 Arg-tRNA(Arg) + 10 Asn-tRNA(Asn) + 25 Asp-tRNA(Asp) + 2 Cys-tRNA(Cys) + 7 Gln-tRNA(Gln) + 12 Glu-tRNA(Glu) + 26 Gly-tRNA(Gly) + 8 His-tRNA(His) + 23 Ile-tRNA(Ile) + 20 Leu-tRNA(Leu) + 28 Lys-tRNA(Lys) + 8 Met-tRNA(Met) + 9 Phe-tRNA(Phe) + 13 Pro-tRNA(Pro) + 23 Ser-tRNA(Ser) + 23 Thr-tRNA(Thr) + 3 Trp-tRNA(Trp) + 12 Tyr-tRNA(Tyr) + 35 Val-tRNA(Val) → 1334 H+ + 1334 phosphate + 667 ADP + 667 GDP + 35 tRNA(Ala) + 11 tRNA(Arg) + 10 tRNA(Asn) + 25 tRNA(Asp) + 2 tRNA(Cys) + 7 tRNA(Gln) + 12 tRNA(Glu) + 26 tRNA(Gly) + 8 tRNA(His) + 23 tRNA(Ile) + 20 tRNA(Leu) + 28 tRNA(Lys) + 8 tRNA(Met) + 9 tRNA(Phe) + 13 tRNA(Pro) + 23 tRNA(Ser) + 23 tRNA(Thr) + 3 tRNA(Trp) + 12 tRNA(Tyr) + 35 tRNA(Val) + YJL052W_peptide in the cytoplasm. r_YJL052W_peptide_translation, no gene assigned.
- 1782 H2O + 891 ATP + 891 GTP + 34 Ala-tRNA(Ala) + 16 Arg-tRNA(Arg) + 29 Asn-tRNA(Asn) + 16 Asp-tRNA(Asp) + 6 Cys-tRNA(Cys) + 13 Gln-tRNA(Gln) + 35 Glu-tRNA(Glu) + 23 Gly-tRNA(Gly) + 6 His-tRNA(His) + 35 Ile-tRNA(Ile) + 40 Leu-tRNA(Leu) + 32 Lys-tRNA(Lys) + 6 Met-tRNA(Met) + 25 Phe-tRNA(Phe) + 24 Pro-tRNA(Pro) + 26 Ser-tRNA(Ser) + 29 Thr-tRNA(Thr) + 5 Trp-tRNA(Trp) + 19 Tyr-tRNA(Tyr) + 26 Val-tRNA(Val) → 1782 H+ + 1782 phosphate + 891 ADP + 891 GDP + 34 tRNA(Ala) + 16 tRNA(Arg) + 29 tRNA(Asn) + 16 tRNA(Asp) + 6 tRNA(Cys) + 13 tRNA(Gln) + 35 tRNA(Glu) + 23 tRNA(Gly) + 6 tRNA(His) + 35 tRNA(Ile) + 40 tRNA(Leu) + 32 tRNA(Lys) + 6 tRNA(Met) + 25 tRNA(Phe) + 24 tRNA(Pro) + 26 tRNA(Ser) + 29 tRNA(Thr) + 5 tRNA(Trp) + 19 tRNA(Tyr) + 26 tRNA(Val) + YJL060W_peptide in the cytoplasm. r_YJL060W_peptide_translation, no gene assigned.
- 3326 H2O + 1663 ATP + 1663 GTP + 48 Ala-tRNA(Ala) + 18 Arg-tRNA(Arg) + 46 Asn-tRNA(Asn) + 43 Asp-tRNA(Asp) + 11 Cys-tRNA(Cys) + 42 Gln-tRNA(Gln) + 23 Glu-tRNA(Glu) + 36 Gly-tRNA(Gly) + 22 His-tRNA(His) + 70 Ile-tRNA(Ile) + 105 Leu-tRNA(Leu) + 31 Lys-tRNA(Lys) + 23 Met-tRNA(Met) + 67 Phe-tRNA(Phe) + 33 Pro-tRNA(Pro) + 64 Ser-tRNA(Ser) + 47 Thr-tRNA(Thr) + 24 Trp-tRNA(Trp) + 25 Tyr-tRNA(Tyr) + 53 Val-tRNA(Val) → 3326 H+ + 3326 phosphate + 1663 ADP + 1663 GDP + 48 tRNA(Ala) + 18 tRNA(Arg) + 46 tRNA(Asn) + 43 tRNA(Asp) + 11 tRNA(Cys) + 42 tRNA(Gln) + 23 tRNA(Glu) + 36 tRNA(Gly) + 22 tRNA(His) + 70 tRNA(Ile) + 105 tRNA(Leu) + 31 tRNA(Lys) + 23 tRNA(Met) + 67 tRNA(Phe) + 33 tRNA(Pro) + 64 tRNA(Ser) + 47 tRNA(Thr) + 24 tRNA(Trp) + 25 tRNA(Tyr) + 53 tRNA(Val) + YJL062W_peptide in the cytoplasm. r_YJL062W_peptide_translation, no gene assigned.
- 1202 H2O + 601 ATP + 601 GTP + 20 Ala-tRNA(Ala) + 8 Arg-tRNA(Arg) + 15 Asn-tRNA(Asn) + 19 Asp-tRNA(Asp) + 5 Cys-tRNA(Cys) + 11 Gln-tRNA(Gln) + 16 Glu-tRNA(Glu) + 24 Gly-tRNA(Gly) + 13 His-tRNA(His) + 14 Ile-tRNA(Ile) + 22 Leu-tRNA(Leu) + 22 Lys-tRNA(Lys) + 5 Met-tRNA(Met) + 18 Phe-tRNA(Phe) + 16 Pro-tRNA(Pro) + 19 Ser-tRNA(Ser) + 11 Thr-tRNA(Thr) + 5 Trp-tRNA(Trp) + 19 Tyr-tRNA(Tyr) + 18 Val-tRNA(Val) → 1202 H+ + 1202 phosphate + 601 ADP + 601 GDP + 20 tRNA(Ala) + 8 tRNA(Arg) + 15 tRNA(Asn) + 19 tRNA(Asp) + 5 tRNA(Cys) + 11 tRNA(Gln) + 16 tRNA(Glu) + 24 tRNA(Gly) + 13 tRNA(His) + 14 tRNA(Ile) + 22 tRNA(Leu) + 22 tRNA(Lys) + 5 tRNA(Met) + 18 tRNA(Phe) + 16 tRNA(Pro) + 19 tRNA(Ser) + 11 tRNA(Thr) + 5 tRNA(Trp) + 19 tRNA(Tyr) + 18 tRNA(Val) + YJL068C_peptide in the cytoplasm. r_YJL068C_peptide_translation, no gene assigned.
- 2302 H2O + 1151 ATP + 1151 GTP + 29 Ala-tRNA(Ala) + 26 Arg-tRNA(Arg) + 36 Asn-tRNA(Asn) + 36 Asp-tRNA(Asp) + 5 Cys-tRNA(Cys) + 16 Gln-tRNA(Gln) + 31 Glu-tRNA(Glu) + 22 Gly-tRNA(Gly) + 20 His-tRNA(His) + 41 Ile-tRNA(Ile) + 62 Leu-tRNA(Leu) + 50 Lys-tRNA(Lys) + 11 Met-tRNA(Met) + 29 Phe-tRNA(Phe) + 26 Pro-tRNA(Pro) + 55 Ser-tRNA(Ser) + 24 Thr-tRNA(Thr) + 5 Trp-tRNA(Trp) + 20 Tyr-tRNA(Tyr) + 31 Val-tRNA(Val) → 2302 H+ + 2302 phosphate + 1151 ADP + 1151 GDP + 29 tRNA(Ala) + 26 tRNA(Arg) + 36 tRNA(Asn) + 36 tRNA(Asp) + 5 tRNA(Cys) + 16 tRNA(Gln) + 31 tRNA(Glu) + 22 tRNA(Gly) + 20 tRNA(His) + 41 tRNA(Ile) + 62 tRNA(Leu) + 50 tRNA(Lys) + 11 tRNA(Met) + 29 tRNA(Phe) + 26 tRNA(Pro) + 55 tRNA(Ser) + 24 tRNA(Thr) + 5 tRNA(Trp) + 20 tRNA(Tyr) + 31 tRNA(Val) + YJL071W_peptide in the cytoplasm. r_YJL071W_peptide_translation, no gene assigned.
- 1358 H2O + 679 ATP + 679 GTP + 25 Ala-tRNA(Ala) + 11 Arg-tRNA(Arg) + 23 Asn-tRNA(Asn) + 22 Asp-tRNA(Asp) + 7 Cys-tRNA(Cys) + 11 Gln-tRNA(Gln) + 21 Glu-tRNA(Glu) + 14 Gly-tRNA(Gly) + 9 His-tRNA(His) + 28 Ile-tRNA(Ile) + 26 Leu-tRNA(Leu) + 26 Lys-tRNA(Lys) + 10 Met-tRNA(Met) + 24 Phe-tRNA(Phe) + 8 Pro-tRNA(Pro) + 29 Ser-tRNA(Ser) + 19 Thr-tRNA(Thr) + Trp-tRNA(Trp) + 4 Tyr-tRNA(Tyr) + 21 Val-tRNA(Val) → 1358 H+ + 1358 phosphate + 679 ADP + 679 GDP + 25 tRNA(Ala) + 11 tRNA(Arg) + 23 tRNA(Asn) + 22 tRNA(Asp) + 7 tRNA(Cys) + 11 tRNA(Gln) + 21 tRNA(Glu) + 14 tRNA(Gly) + 9 tRNA(His) + 28 tRNA(Ile) + 26 tRNA(Leu) + 26 tRNA(Lys) + 10 tRNA(Met) + 24 tRNA(Phe) + 8 tRNA(Pro) + 29 tRNA(Ser) + 19 tRNA(Thr) + tRNA(Trp) + 4 tRNA(Tyr) + 21 tRNA(Val) + YJL088W_peptide in the cytoplasm. r_YJL088W_peptide_translation, no gene assigned.
- 1966 H2O + 983 ATP + 983 GTP + 24 Ala-tRNA(Ala) + 16 Arg-tRNA(Arg) + 29 Asn-tRNA(Asn) + 12 Asp-tRNA(Asp) + 9 Cys-tRNA(Cys) + 9 Gln-tRNA(Gln) + 13 Glu-tRNA(Glu) + 25 Gly-tRNA(Gly) + 3 His-tRNA(His) + 39 Ile-tRNA(Ile) + 75 Leu-tRNA(Leu) + 27 Lys-tRNA(Lys) + 9 Met-tRNA(Met) + 37 Phe-tRNA(Phe) + 19 Pro-tRNA(Pro) + 49 Ser-tRNA(Ser) + 32 Thr-tRNA(Thr) + 10 Trp-tRNA(Trp) + 24 Tyr-tRNA(Tyr) + 30 Val-tRNA(Val) → 1966 H+ + 1966 phosphate + 983 ADP + 983 GDP + 24 tRNA(Ala) + 16 tRNA(Arg) + 29 tRNA(Asn) + 12 tRNA(Asp) + 9 tRNA(Cys) + 9 tRNA(Gln) + 13 tRNA(Glu) + 25 tRNA(Gly) + 3 tRNA(His) + 39 tRNA(Ile) + 75 tRNA(Leu) + 27 tRNA(Lys) + 9 tRNA(Met) + 37 tRNA(Phe) + 19 tRNA(Pro) + 49 tRNA(Ser) + 32 tRNA(Thr) + 10 tRNA(Trp) + 24 tRNA(Tyr) + 30 tRNA(Val) + YJL091C_peptide in the cytoplasm. r_YJL091C_peptide_translation, no gene assigned.
- 874 H2O + 437 ATP + 437 GTP + 16 Ala-tRNA(Ala) + 8 Arg-tRNA(Arg) + 7 Asn-tRNA(Asn) + 2 Cys-tRNA(Cys) + 8 Gln-tRNA(Gln) + 4 Glu-tRNA(Glu) + 10 Gly-tRNA(Gly) + His-tRNA(His) + 18 Ile-tRNA(Ile) + 39 Leu-tRNA(Leu) + 12 Lys-tRNA(Lys) + 7 Met-tRNA(Met) + 12 Phe-tRNA(Phe) + 10 Pro-tRNA(Pro) + 20 Ser-tRNA(Ser) + 7 Thr-tRNA(Thr) + 3 Trp-tRNA(Trp) + 15 Tyr-tRNA(Tyr) + 19 Val-tRNA(Val) → 874 H+ + 874 phosphate + 437 ADP + 437 GDP + 16 tRNA(Ala) + 8 tRNA(Arg) + 7 tRNA(Asn) + 2 tRNA(Cys) + 8 tRNA(Gln) + 4 tRNA(Glu) + 10 tRNA(Gly) + tRNA(His) + 18 tRNA(Ile) + 39 tRNA(Leu) + 12 tRNA(Lys) + 7 tRNA(Met) + 12 tRNA(Phe) + 10 tRNA(Pro) + 20 tRNA(Ser) + 7 tRNA(Thr) + 3 tRNA(Trp) + 15 tRNA(Tyr) + 19 tRNA(Val) + YJL097W_peptide in the cytoplasm. r_YJL097W_peptide_translation, no gene assigned.
- 2434 H2O + 1217 ATP + 1217 GTP + 27 Ala-tRNA(Ala) + 29 Arg-tRNA(Arg) + 34 Asn-tRNA(Asn) + 28 Asp-tRNA(Asp) + 9 Cys-tRNA(Cys) + 31 Gln-tRNA(Gln) + 47 Glu-tRNA(Glu) + 25 Gly-tRNA(Gly) + 20 His-tRNA(His) + 26 Ile-tRNA(Ile) + 51 Leu-tRNA(Leu) + 38 Lys-tRNA(Lys) + 9 Met-tRNA(Met) + 31 Phe-tRNA(Phe) + 44 Pro-tRNA(Pro) + 57 Ser-tRNA(Ser) + 30 Thr-tRNA(Thr) + 15 Trp-tRNA(Trp) + 25 Tyr-tRNA(Tyr) + 32 Val-tRNA(Val) → 2434 H+ + 2434 phosphate + 1217 ADP + 1217 GDP + 27 tRNA(Ala) + 29 tRNA(Arg) + 34 tRNA(Asn) + 28 tRNA(Asp) + 9 tRNA(Cys) + 31 tRNA(Gln) + 47 tRNA(Glu) + 25 tRNA(Gly) + 20 tRNA(His) + 26 tRNA(Ile) + 51 tRNA(Leu) + 38 tRNA(Lys) + 9 tRNA(Met) + 31 tRNA(Phe) + 44 tRNA(Pro) + 57 tRNA(Ser) + 30 tRNA(Thr) + 15 tRNA(Trp) + 25 tRNA(Tyr) + 32 tRNA(Val) + YJL100W_peptide in the cytoplasm. r_YJL100W_peptide_translation, no gene assigned.
- 2718 H2O + 1359 ATP + 1359 GTP + 41 Ala-tRNA(Ala) + 34 Arg-tRNA(Arg) + 41 Asn-tRNA(Asn) + 53 Asp-tRNA(Asp) + 9 Cys-tRNA(Cys) + 18 Gln-tRNA(Gln) + 43 Glu-tRNA(Glu) + 29 Gly-tRNA(Gly) + 19 His-tRNA(His) + 36 Ile-tRNA(Ile) + 61 Leu-tRNA(Leu) + 49 Lys-tRNA(Lys) + 16 Met-tRNA(Met) + 39 Phe-tRNA(Phe) + 36 Pro-tRNA(Pro) + 48 Ser-tRNA(Ser) + 30 Thr-tRNA(Thr) + 11 Trp-tRNA(Trp) + 30 Tyr-tRNA(Tyr) + 36 Val-tRNA(Val) → 2718 H+ + 2718 phosphate + 1359 ADP + 1359 GDP + 41 tRNA(Ala) + 34 tRNA(Arg) + 41 tRNA(Asn) + 53 tRNA(Asp) + 9 tRNA(Cys) + 18 tRNA(Gln) + 43 tRNA(Glu) + 29 tRNA(Gly) + 19 tRNA(His) + 36 tRNA(Ile) + 61 tRNA(Leu) + 49 tRNA(Lys) + 16 tRNA(Met) + 39 tRNA(Phe) + 36 tRNA(Pro) + 48 tRNA(Ser) + 30 tRNA(Thr) + 11 tRNA(Trp) + 30 tRNA(Tyr) + 36 tRNA(Val) + YJL101C_peptide in the cytoplasm. r_YJL101C_peptide_translation, no gene assigned.
- 958 H2O + 479 ATP + 479 GTP + 23 Ala-tRNA(Ala) + 6 Arg-tRNA(Arg) + 7 Asn-tRNA(Asn) + 18 Asp-tRNA(Asp) + 5 Cys-tRNA(Cys) + 5 Gln-tRNA(Gln) + 13 Glu-tRNA(Glu) + 16 Gly-tRNA(Gly) + 9 His-tRNA(His) + 14 Ile-tRNA(Ile) + 18 Leu-tRNA(Leu) + 19 Lys-tRNA(Lys) + 11 Met-tRNA(Met) + 13 Phe-tRNA(Phe) + 16 Pro-tRNA(Pro) + 11 Ser-tRNA(Ser) + 12 Thr-tRNA(Thr) + 2 Trp-tRNA(Trp) + Tyr-tRNA(Tyr) + 20 Val-tRNA(Val) → 958 H+ + 958 phosphate + 479 ADP + 479 GDP + 23 tRNA(Ala) + 6 tRNA(Arg) + 7 tRNA(Asn) + 18 tRNA(Asp) + 5 tRNA(Cys) + 5 tRNA(Gln) + 13 tRNA(Glu) + 16 tRNA(Gly) + 9 tRNA(His) + 14 tRNA(Ile) + 18 tRNA(Leu) + 19 tRNA(Lys) + 11 tRNA(Met) + 13 tRNA(Phe) + 16 tRNA(Pro) + 11 tRNA(Ser) + 12 tRNA(Thr) + 2 tRNA(Trp) + tRNA(Tyr) + 20 tRNA(Val) + YJL121C_peptide in the cytoplasm. r_YJL121C_peptide_translation, no gene assigned.
- 1234 H2O + 617 ATP + 617 GTP + 18 Ala-tRNA(Ala) + 17 Arg-tRNA(Arg) + 9 Asn-tRNA(Asn) + 22 Asp-tRNA(Asp) + 4 Cys-tRNA(Cys) + 16 Gln-tRNA(Gln) + 19 Glu-tRNA(Glu) + 15 Gly-tRNA(Gly) + 10 His-tRNA(His) + 21 Ile-tRNA(Ile) + 37 Leu-tRNA(Leu) + 21 Lys-tRNA(Lys) + 8 Met-tRNA(Met) + 8 Phe-tRNA(Phe) + 18 Pro-tRNA(Pro) + 28 Ser-tRNA(Ser) + 7 Thr-tRNA(Thr) + 5 Trp-tRNA(Trp) + 6 Tyr-tRNA(Tyr) + 19 Val-tRNA(Val) → 1234 H+ + 1234 phosphate + 617 ADP + 617 GDP + 18 tRNA(Ala) + 17 tRNA(Arg) + 9 tRNA(Asn) + 22 tRNA(Asp) + 4 tRNA(Cys) + 16 tRNA(Gln) + 19 tRNA(Glu) + 15 tRNA(Gly) + 10 tRNA(His) + 21 tRNA(Ile) + 37 tRNA(Leu) + 21 tRNA(Lys) + 8 tRNA(Met) + 8 tRNA(Phe) + 18 tRNA(Pro) + 28 tRNA(Ser) + 7 tRNA(Thr) + 5 tRNA(Trp) + 6 tRNA(Tyr) + 19 tRNA(Val) + YJL126W_peptide in the cytoplasm. r_YJL126W_peptide_translation, no gene assigned.
- 4946 H2O + 2473 ATP + 2473 GTP + 52 Ala-tRNA(Ala) + 79 Arg-tRNA(Arg) + 83 Asn-tRNA(Asn) + 92 Asp-tRNA(Asp) + 9 Cys-tRNA(Cys) + 41 Gln-tRNA(Gln) + 63 Glu-tRNA(Glu) + 70 Gly-tRNA(Gly) + 39 His-tRNA(His) + 75 Ile-tRNA(Ile) + 99 Leu-tRNA(Leu) + 85 Lys-tRNA(Lys) + 29 Met-tRNA(Met) + 55 Phe-tRNA(Phe) + 50 Pro-tRNA(Pro) + 124 Ser-tRNA(Ser) + 77 Thr-tRNA(Thr) + 16 Trp-tRNA(Trp) + 44 Tyr-tRNA(Tyr) + 54 Val-tRNA(Val) → 4946 H+ + 4946 phosphate + 2473 ADP + 2473 GDP + 52 tRNA(Ala) + 79 tRNA(Arg) + 83 tRNA(Asn) + 92 tRNA(Asp) + 9 tRNA(Cys) + 41 tRNA(Gln) + 63 tRNA(Glu) + 70 tRNA(Gly) + 39 tRNA(His) + 75 tRNA(Ile) + 99 tRNA(Leu) + 85 tRNA(Lys) + 29 tRNA(Met) + 55 tRNA(Phe) + 50 tRNA(Pro) + 124 tRNA(Ser) + 77 tRNA(Thr) + 16 tRNA(Trp) + 44 tRNA(Tyr) + 54 tRNA(Val) + YJL129C_peptide in the cytoplasm. r_YJL129C_peptide_translation, no gene assigned.
- 8862 H2O + 4431 ATP + 4431 GTP + 175 Ala-tRNA(Ala) + 103 Arg-tRNA(Arg) + 109 Asn-tRNA(Asn) + 126 Asp-tRNA(Asp) + 23 Cys-tRNA(Cys) + 60 Gln-tRNA(Gln) + 150 Glu-tRNA(Glu) + 132 Gly-tRNA(Gly) + 44 His-tRNA(His) + 145 Ile-tRNA(Ile) + 204 Leu-tRNA(Leu) + 127 Lys-tRNA(Lys) + 48 Met-tRNA(Met) + 84 Phe-tRNA(Phe) + 104 Pro-tRNA(Pro) + 168 Ser-tRNA(Ser) + 128 Thr-tRNA(Thr) + 14 Trp-tRNA(Trp) + 80 Tyr-tRNA(Tyr) + 191 Val-tRNA(Val) → 8862 H+ + 8862 phosphate + 4431 ADP + 4431 GDP + 175 tRNA(Ala) + 103 tRNA(Arg) + 109 tRNA(Asn) + 126 tRNA(Asp) + 23 tRNA(Cys) + 60 tRNA(Gln) + 150 tRNA(Glu) + 132 tRNA(Gly) + 44 tRNA(His) + 145 tRNA(Ile) + 204 tRNA(Leu) + 127 tRNA(Lys) + 48 tRNA(Met) + 84 tRNA(Phe) + 104 tRNA(Pro) + 168 tRNA(Ser) + 128 tRNA(Thr) + 14 tRNA(Trp) + 80 tRNA(Tyr) + 191 tRNA(Val) + YJL130C_peptide in the cytoplasm. r_YJL130C_peptide_translation, no gene assigned.
- 1262 H2O + 631 ATP + 631 GTP + 35 Ala-tRNA(Ala) + 7 Arg-tRNA(Arg) + 14 Asn-tRNA(Asn) + 9 Asp-tRNA(Asp) + 7 Cys-tRNA(Cys) + 13 Gln-tRNA(Gln) + 10 Glu-tRNA(Glu) + 15 Gly-tRNA(Gly) + 9 His-tRNA(His) + 25 Ile-tRNA(Ile) + 22 Leu-tRNA(Leu) + 16 Lys-tRNA(Lys) + 11 Met-tRNA(Met) + 14 Phe-tRNA(Phe) + 17 Pro-tRNA(Pro) + 32 Ser-tRNA(Ser) + 27 Thr-tRNA(Thr) + 6 Trp-tRNA(Trp) + 14 Tyr-tRNA(Tyr) + 12 Val-tRNA(Val) → 1262 H+ + 1262 phosphate + 631 ADP + 631 GDP + 35 tRNA(Ala) + 7 tRNA(Arg) + 14 tRNA(Asn) + 9 tRNA(Asp) + 7 tRNA(Cys) + 13 tRNA(Gln) + 10 tRNA(Glu) + 15 tRNA(Gly) + 9 tRNA(His) + 25 tRNA(Ile) + 22 tRNA(Leu) + 16 tRNA(Lys) + 11 tRNA(Met) + 14 tRNA(Phe) + 17 tRNA(Pro) + 32 tRNA(Ser) + 27 tRNA(Thr) + 6 tRNA(Trp) + 14 tRNA(Tyr) + 12 tRNA(Val) + YJL133W_peptide in the cytoplasm. r_YJL133W_peptide_translation, no gene assigned.
- 1642 H2O + 821 ATP + 821 GTP + 14 Ala-tRNA(Ala) + 23 Arg-tRNA(Arg) + 16 Asn-tRNA(Asn) + 14 Asp-tRNA(Asp) + 13 Cys-tRNA(Cys) + 6 Gln-tRNA(Gln) + 15 Glu-tRNA(Glu) + 27 Gly-tRNA(Gly) + 10 His-tRNA(His) + 23 Ile-tRNA(Ile) + 50 Leu-tRNA(Leu) + 20 Lys-tRNA(Lys) + 14 Met-tRNA(Met) + 29 Phe-tRNA(Phe) + 22 Pro-tRNA(Pro) + 26 Ser-tRNA(Ser) + 21 Thr-tRNA(Thr) + 10 Trp-tRNA(Trp) + 24 Tyr-tRNA(Tyr) + 33 Val-tRNA(Val) → 1642 H+ + 1642 phosphate + 821 ADP + 821 GDP + 14 tRNA(Ala) + 23 tRNA(Arg) + 16 tRNA(Asn) + 14 tRNA(Asp) + 13 tRNA(Cys) + 6 tRNA(Gln) + 15 tRNA(Glu) + 27 tRNA(Gly) + 10 tRNA(His) + 23 tRNA(Ile) + 50 tRNA(Leu) + 20 tRNA(Lys) + 14 tRNA(Met) + 29 tRNA(Phe) + 22 tRNA(Pro) + 26 tRNA(Ser) + 21 tRNA(Thr) + 10 tRNA(Trp) + 24 tRNA(Tyr) + 33 tRNA(Val) + YJL134W_peptide in the cytoplasm. r_YJL134W_peptide_translation, no gene assigned.
- 1526 H2O + 763 ATP + 763 GTP + 18 Ala-tRNA(Ala) + 15 Arg-tRNA(Arg) + 17 Asn-tRNA(Asn) + 26 Asp-tRNA(Asp) + 5 Cys-tRNA(Cys) + 22 Gln-tRNA(Gln) + 26 Glu-tRNA(Glu) + 10 Gly-tRNA(Gly) + 12 His-tRNA(His) + 25 Ile-tRNA(Ile) + 49 Leu-tRNA(Leu) + 27 Lys-tRNA(Lys) + 7 Met-tRNA(Met) + 23 Phe-tRNA(Phe) + 21 Pro-tRNA(Pro) + 20 Ser-tRNA(Ser) + 23 Thr-tRNA(Thr) + 6 Trp-tRNA(Trp) + 15 Tyr-tRNA(Tyr) + 14 Val-tRNA(Val) → 1526 H+ + 1526 phosphate + 763 ADP + 763 GDP + 18 tRNA(Ala) + 15 tRNA(Arg) + 17 tRNA(Asn) + 26 tRNA(Asp) + 5 tRNA(Cys) + 22 tRNA(Gln) + 26 tRNA(Glu) + 10 tRNA(Gly) + 12 tRNA(His) + 25 tRNA(Ile) + 49 tRNA(Leu) + 27 tRNA(Lys) + 7 tRNA(Met) + 23 tRNA(Phe) + 21 tRNA(Pro) + 20 tRNA(Ser) + 23 tRNA(Thr) + 6 tRNA(Trp) + 15 tRNA(Tyr) + 14 tRNA(Val) + YJL137C_peptide in the cytoplasm. r_YJL137C_peptide_translation, no gene assigned.
- 1718 H2O + 859 ATP + 859 GTP + 16 Ala-tRNA(Ala) + 28 Arg-tRNA(Arg) + 20 Asn-tRNA(Asn) + 34 Asp-tRNA(Asp) + 7 Cys-tRNA(Cys) + 10 Gln-tRNA(Gln) + 32 Glu-tRNA(Glu) + 23 Gly-tRNA(Gly) + 9 His-tRNA(His) + 22 Ile-tRNA(Ile) + 36 Leu-tRNA(Leu) + 22 Lys-tRNA(Lys) + 10 Met-tRNA(Met) + 31 Phe-tRNA(Phe) + 16 Pro-tRNA(Pro) + 32 Ser-tRNA(Ser) + 19 Thr-tRNA(Thr) + 9 Trp-tRNA(Trp) + 33 Tyr-tRNA(Tyr) + 20 Val-tRNA(Val) → 1718 H+ + 1718 phosphate + 859 ADP + 859 GDP + 16 tRNA(Ala) + 28 tRNA(Arg) + 20 tRNA(Asn) + 34 tRNA(Asp) + 7 tRNA(Cys) + 10 tRNA(Gln) + 32 tRNA(Glu) + 23 tRNA(Gly) + 9 tRNA(His) + 22 tRNA(Ile) + 36 tRNA(Leu) + 22 tRNA(Lys) + 10 tRNA(Met) + 31 tRNA(Phe) + 16 tRNA(Pro) + 32 tRNA(Ser) + 19 tRNA(Thr) + 9 tRNA(Trp) + 33 tRNA(Tyr) + 20 tRNA(Val) + YJL139C_peptide in the cytoplasm. r_YJL139C_peptide_translation, no gene assigned.
- 2138 H2O + 1069 ATP + 1069 GTP + 31 Ala-tRNA(Ala) + 17 Arg-tRNA(Arg) + 39 Asn-tRNA(Asn) + 34 Asp-tRNA(Asp) + 6 Cys-tRNA(Cys) + 19 Gln-tRNA(Gln) + 32 Glu-tRNA(Glu) + 31 Gly-tRNA(Gly) + 9 His-tRNA(His) + 32 Ile-tRNA(Ile) + 56 Leu-tRNA(Leu) + 40 Lys-tRNA(Lys) + 12 Met-tRNA(Met) + 20 Phe-tRNA(Phe) + 25 Pro-tRNA(Pro) + 35 Ser-tRNA(Ser) + 29 Thr-tRNA(Thr) + 4 Trp-tRNA(Trp) + 21 Tyr-tRNA(Tyr) + 42 Val-tRNA(Val) → 2138 H+ + 2138 phosphate + 1069 ADP + 1069 GDP + 31 tRNA(Ala) + 17 tRNA(Arg) + 39 tRNA(Asn) + 34 tRNA(Asp) + 6 tRNA(Cys) + 19 tRNA(Gln) + 32 tRNA(Glu) + 31 tRNA(Gly) + 9 tRNA(His) + 32 tRNA(Ile) + 56 tRNA(Leu) + 40 tRNA(Lys) + 12 tRNA(Met) + 20 tRNA(Phe) + 25 tRNA(Pro) + 35 tRNA(Ser) + 29 tRNA(Thr) + 4 tRNA(Trp) + 21 tRNA(Tyr) + 42 tRNA(Val) + YJL153C_peptide in the cytoplasm. r_YJL153C_peptide_translation, no gene assigned.
- 1814 H2O + 907 ATP + 907 GTP + 22 Ala-tRNA(Ala) + 25 Arg-tRNA(Arg) + 28 Asn-tRNA(Asn) + 26 Asp-tRNA(Asp) + 5 Cys-tRNA(Cys) + 16 Gln-tRNA(Gln) + 40 Glu-tRNA(Glu) + 19 Gly-tRNA(Gly) + 6 His-tRNA(His) + 36 Ile-tRNA(Ile) + 34 Leu-tRNA(Leu) + 39 Lys-tRNA(Lys) + 11 Met-tRNA(Met) + 18 Phe-tRNA(Phe) + 18 Pro-tRNA(Pro) + 31 Ser-tRNA(Ser) + 21 Thr-tRNA(Thr) + 7 Trp-tRNA(Trp) + 23 Tyr-tRNA(Tyr) + 28 Val-tRNA(Val) → 1814 H+ + 1814 phosphate + 907 ADP + 907 GDP + 22 tRNA(Ala) + 25 tRNA(Arg) + 28 tRNA(Asn) + 26 tRNA(Asp) + 5 tRNA(Cys) + 16 tRNA(Gln) + 40 tRNA(Glu) + 19 tRNA(Gly) + 6 tRNA(His) + 36 tRNA(Ile) + 34 tRNA(Leu) + 39 tRNA(Lys) + 11 tRNA(Met) + 18 tRNA(Phe) + 18 tRNA(Pro) + 31 tRNA(Ser) + 21 tRNA(Thr) + 7 tRNA(Trp) + 23 tRNA(Tyr) + 28 tRNA(Val) + YJL155C_peptide in the cytoplasm. r_YJL155C_peptide_translation, no gene assigned.
- 382 H2O + 191 ATP + 191 GTP + 5 Ala-tRNA(Ala) + 4 Arg-tRNA(Arg) + 6 Asn-tRNA(Asn) + 4 Gln-tRNA(Gln) + 5 Glu-tRNA(Glu) + 11 Gly-tRNA(Gly) + 2 His-tRNA(His) + 4 Ile-tRNA(Ile) + 5 Leu-tRNA(Leu) + 7 Lys-tRNA(Lys) + 4 Met-tRNA(Met) + 6 Phe-tRNA(Phe) + 6 Pro-tRNA(Pro) + 6 Ser-tRNA(Ser) + 2 Thr-tRNA(Thr) + 5 Trp-tRNA(Trp) + 8 Tyr-tRNA(Tyr) + 5 Val-tRNA(Val) → 382 H+ + 382 phosphate + 191 ADP + 191 GDP + 5 tRNA(Ala) + 4 tRNA(Arg) + 6 tRNA(Asn) + 4 tRNA(Gln) + 5 tRNA(Glu) + 11 tRNA(Gly) + 2 tRNA(His) + 4 tRNA(Ile) + 5 tRNA(Leu) + 7 tRNA(Lys) + 4 tRNA(Met) + 6 tRNA(Phe) + 6 tRNA(Pro) + 6 tRNA(Ser) + 2 tRNA(Thr) + 5 tRNA(Trp) + 8 tRNA(Tyr) + 5 tRNA(Val) + YJL166W_peptide in the cytoplasm. r_YJL166W_peptide_translation, no gene assigned.
- 1414 H2O + 707 ATP + 707 GTP + 28 Ala-tRNA(Ala) + 11 Arg-tRNA(Arg) + 13 Asn-tRNA(Asn) + 24 Asp-tRNA(Asp) + 6 Cys-tRNA(Cys) + 14 Gln-tRNA(Gln) + 31 Glu-tRNA(Glu) + 16 Gly-tRNA(Gly) + 5 His-tRNA(His) + 23 Ile-tRNA(Ile) + 37 Leu-tRNA(Leu) + 35 Lys-tRNA(Lys) + 8 Met-tRNA(Met) + 16 Phe-tRNA(Phe) + 9 Pro-tRNA(Pro) + 18 Ser-tRNA(Ser) + 15 Thr-tRNA(Thr) + 4 Trp-tRNA(Trp) + 20 Tyr-tRNA(Tyr) + 20 Val-tRNA(Val) → 1414 H+ + 1414 phosphate + 707 ADP + 707 GDP + 28 tRNA(Ala) + 11 tRNA(Arg) + 13 tRNA(Asn) + 24 tRNA(Asp) + 6 tRNA(Cys) + 14 tRNA(Gln) + 31 tRNA(Glu) + 16 tRNA(Gly) + 5 tRNA(His) + 23 tRNA(Ile) + 37 tRNA(Leu) + 35 tRNA(Lys) + 8 tRNA(Met) + 16 tRNA(Phe) + 9 tRNA(Pro) + 18 tRNA(Ser) + 15 tRNA(Thr) + 4 tRNA(Trp) + 20 tRNA(Tyr) + 20 tRNA(Val) + YJL167W_peptide in the cytoplasm. r_YJL167W_peptide_translation, no gene assigned.
- 2938 H2O + 1469 ATP + 1469 GTP + 39 Ala-tRNA(Ala) + 32 Arg-tRNA(Arg) + 43 Asn-tRNA(Asn) + 46 Asp-tRNA(Asp) + 17 Cys-tRNA(Cys) + 37 Gln-tRNA(Gln) + 65 Glu-tRNA(Glu) + 28 Gly-tRNA(Gly) + 14 His-tRNA(His) + 50 Ile-tRNA(Ile) + 63 Leu-tRNA(Leu) + 91 Lys-tRNA(Lys) + 13 Met-tRNA(Met) + 32 Phe-tRNA(Phe) + 29 Pro-tRNA(Pro) + 53 Ser-tRNA(Ser) + 29 Thr-tRNA(Thr) + 5 Trp-tRNA(Trp) + 20 Tyr-tRNA(Tyr) + 28 Val-tRNA(Val) → 2938 H+ + 2938 phosphate + 1469 ADP + 1469 GDP + 39 tRNA(Ala) + 32 tRNA(Arg) + 43 tRNA(Asn) + 46 tRNA(Asp) + 17 tRNA(Cys) + 37 tRNA(Gln) + 65 tRNA(Glu) + 28 tRNA(Gly) + 14 tRNA(His) + 50 tRNA(Ile) + 63 tRNA(Leu) + 91 tRNA(Lys) + 13 tRNA(Met) + 32 tRNA(Phe) + 29 tRNA(Pro) + 53 tRNA(Ser) + 29 tRNA(Thr) + 5 tRNA(Trp) + 20 tRNA(Tyr) + 28 tRNA(Val) + YJL168C_peptide in the cytoplasm. r_YJL168C_peptide_translation, no gene assigned.
- 1306 H2O + 653 ATP + 653 GTP + 19 Ala-tRNA(Ala) + 17 Arg-tRNA(Arg) + 22 Asn-tRNA(Asn) + 20 Asp-tRNA(Asp) + 4 Cys-tRNA(Cys) + 12 Gln-tRNA(Gln) + 18 Glu-tRNA(Glu) + 15 Gly-tRNA(Gly) + 4 His-tRNA(His) + 26 Ile-tRNA(Ile) + 44 Leu-tRNA(Leu) + 26 Lys-tRNA(Lys) + 7 Met-tRNA(Met) + 10 Phe-tRNA(Phe) + 12 Pro-tRNA(Pro) + 24 Ser-tRNA(Ser) + 22 Thr-tRNA(Thr) + 4 Trp-tRNA(Trp) + 5 Tyr-tRNA(Tyr) + 15 Val-tRNA(Val) → 1306 H+ + 1306 phosphate + 653 ADP + 653 GDP + 19 tRNA(Ala) + 17 tRNA(Arg) + 22 tRNA(Asn) + 20 tRNA(Asp) + 4 tRNA(Cys) + 12 tRNA(Gln) + 18 tRNA(Glu) + 15 tRNA(Gly) + 4 tRNA(His) + 26 tRNA(Ile) + 44 tRNA(Leu) + 26 tRNA(Lys) + 7 tRNA(Met) + 10 tRNA(Phe) + 12 tRNA(Pro) + 24 tRNA(Ser) + 22 tRNA(Thr) + 4 tRNA(Trp) + 5 tRNA(Tyr) + 15 tRNA(Val) + YJL180C_peptide in the cytoplasm. r_YJL180C_peptide_translation, no gene assigned.
- 1246 H2O + 623 ATP + 623 GTP + 22 Ala-tRNA(Ala) + 13 Arg-tRNA(Arg) + 12 Asn-tRNA(Asn) + 7 Asp-tRNA(Asp) + 7 Cys-tRNA(Cys) + 10 Gln-tRNA(Gln) + 9 Glu-tRNA(Glu) + 13 Gly-tRNA(Gly) + 7 His-tRNA(His) + 16 Ile-tRNA(Ile) + 36 Leu-tRNA(Leu) + 18 Lys-tRNA(Lys) + 12 Met-tRNA(Met) + 22 Phe-tRNA(Phe) + 11 Pro-tRNA(Pro) + 16 Ser-tRNA(Ser) + 18 Thr-tRNA(Thr) + 10 Trp-tRNA(Trp) + 22 Tyr-tRNA(Tyr) + 30 Val-tRNA(Val) → 1246 H+ + 1246 phosphate + 623 ADP + 623 GDP + 22 tRNA(Ala) + 13 tRNA(Arg) + 12 tRNA(Asn) + 7 tRNA(Asp) + 7 tRNA(Cys) + 10 tRNA(Gln) + 9 tRNA(Glu) + 13 tRNA(Gly) + 7 tRNA(His) + 16 tRNA(Ile) + 36 tRNA(Leu) + 18 tRNA(Lys) + 12 tRNA(Met) + 22 tRNA(Phe) + 11 tRNA(Pro) + 16 tRNA(Ser) + 18 tRNA(Thr) + 10 tRNA(Trp) + 22 tRNA(Tyr) + 30 tRNA(Val) + YJL196C_peptide in the cytoplasm. r_YJL196C_peptide_translation, no gene assigned.
- 3530 H2O + 1765 ATP + 1765 GTP + 75 Ala-tRNA(Ala) + 20 Arg-tRNA(Arg) + 38 Asn-tRNA(Asn) + 47 Asp-tRNA(Asp) + 10 Cys-tRNA(Cys) + 26 Gln-tRNA(Gln) + 41 Glu-tRNA(Glu) + 47 Gly-tRNA(Gly) + 12 His-tRNA(His) + 69 Ile-tRNA(Ile) + 106 Leu-tRNA(Leu) + 66 Lys-tRNA(Lys) + 23 Met-tRNA(Met) + 50 Phe-tRNA(Phe) + 31 Pro-tRNA(Pro) + 73 Ser-tRNA(Ser) + 52 Thr-tRNA(Thr) + 12 Trp-tRNA(Trp) + 28 Tyr-tRNA(Tyr) + 56 Val-tRNA(Val) → 3530 H+ + 3530 phosphate + 1765 ADP + 1765 GDP + 75 tRNA(Ala) + 20 tRNA(Arg) + 38 tRNA(Asn) + 47 tRNA(Asp) + 10 tRNA(Cys) + 26 tRNA(Gln) + 41 tRNA(Glu) + 47 tRNA(Gly) + 12 tRNA(His) + 69 tRNA(Ile) + 106 tRNA(Leu) + 66 tRNA(Lys) + 23 tRNA(Met) + 50 tRNA(Phe) + 31 tRNA(Pro) + 73 tRNA(Ser) + 52 tRNA(Thr) + 12 tRNA(Trp) + 28 tRNA(Tyr) + 56 tRNA(Val) + YJL198W_peptide in the cytoplasm. r_YJL198W_peptide_translation, no gene assigned.
- 3162 H2O + 1581 ATP + 1581 GTP + 60 Ala-tRNA(Ala) + 27 Arg-tRNA(Arg) + 50 Asn-tRNA(Asn) + 47 Asp-tRNA(Asp) + 9 Cys-tRNA(Cys) + 25 Gln-tRNA(Gln) + 45 Glu-tRNA(Glu) + 65 Gly-tRNA(Gly) + 16 His-tRNA(His) + 51 Ile-tRNA(Ile) + 67 Leu-tRNA(Leu) + 61 Lys-tRNA(Lys) + 18 Met-tRNA(Met) + 32 Phe-tRNA(Phe) + 41 Pro-tRNA(Pro) + 54 Ser-tRNA(Ser) + 54 Thr-tRNA(Thr) + 9 Trp-tRNA(Trp) + 21 Tyr-tRNA(Tyr) + 38 Val-tRNA(Val) → 3162 H+ + 3162 phosphate + 1581 ADP + 1581 GDP + 60 tRNA(Ala) + 27 tRNA(Arg) + 50 tRNA(Asn) + 47 tRNA(Asp) + 9 tRNA(Cys) + 25 tRNA(Gln) + 45 tRNA(Glu) + 65 tRNA(Gly) + 16 tRNA(His) + 51 tRNA(Ile) + 67 tRNA(Leu) + 61 tRNA(Lys) + 18 tRNA(Met) + 32 tRNA(Phe) + 41 tRNA(Pro) + 54 tRNA(Ser) + 54 tRNA(Thr) + 9 tRNA(Trp) + 21 tRNA(Tyr) + 38 tRNA(Val) + YJL200C_peptide in the cytoplasm. r_YJL200C_peptide_translation, no gene assigned.
- 3202 H2O + 1601 ATP + 1601 GTP + 47 Ala-tRNA(Ala) + 26 Arg-tRNA(Arg) + 46 Asn-tRNA(Asn) + 29 Asp-tRNA(Asp) + 12 Cys-tRNA(Cys) + 22 Gln-tRNA(Gln) + 25 Glu-tRNA(Glu) + 47 Gly-tRNA(Gly) + 12 His-tRNA(His) + 59 Ile-tRNA(Ile) + 71 Leu-tRNA(Leu) + 42 Lys-tRNA(Lys) + 23 Met-tRNA(Met) + 60 Phe-tRNA(Phe) + 43 Pro-tRNA(Pro) + 52 Ser-tRNA(Ser) + 49 Thr-tRNA(Thr) + 26 Trp-tRNA(Trp) + 45 Tyr-tRNA(Tyr) + 64 Val-tRNA(Val) → 3202 H+ + 3202 phosphate + 1601 ADP + 1601 GDP + 47 tRNA(Ala) + 26 tRNA(Arg) + 46 tRNA(Asn) + 29 tRNA(Asp) + 12 tRNA(Cys) + 22 tRNA(Gln) + 25 tRNA(Glu) + 47 tRNA(Gly) + 12 tRNA(His) + 59 tRNA(Ile) + 71 tRNA(Leu) + 42 tRNA(Lys) + 23 tRNA(Met) + 60 tRNA(Phe) + 43 tRNA(Pro) + 52 tRNA(Ser) + 49 tRNA(Thr) + 26 tRNA(Trp) + 45 tRNA(Tyr) + 64 tRNA(Val) + YJL212C_peptide in the cytoplasm. r_YJL212C_peptide_translation, no gene assigned.